Inositol phosphate metabolism - Nitrosomonas sp. Is79A3
KEGG pathway nii00562
Organism: Nitrosomonas sp. Is79A3 (Prokaryotes > Bacteria > Betaproteobacteria > Nitrosomonas)
Derived from the reference map by orthology, which does not show that the pathway is active here.
Only part of this genome's gene assignments is listed here.
Class: Metabolism > Carbohydrate metabolism

Reactions
1D-myo-Inositol 3-phosphate => myo-Inositol. 1D-myo-Inositol 3-phosphate + H2O <=> myo-Inositol + Orthophosphate (R01187, EC 3.1.3.25). Catalysed by myo-inositol-1(or 4)-monophosphatase: Nit79A3_0467, Nit79A3_3419.
Inositol 1-phosphate => myo-Inositol. Inositol 1-phosphate + H2O <=> myo-Inositol + Orthophosphate (R01185, EC 3.1.3.25). Catalysed by myo-inositol-1(or 4)-monophosphatase: Nit79A3_0467, Nit79A3_3419.
Glycerone phosphate => D-Glyceraldehyde 3-phosphate. D-Glyceraldehyde 3-phosphate <=> Glycerone phosphate (R01015, EC 5.3.1.1). Catalysed by triosephosphate isomerase (TIM): Nit79A3_2935.
myo-Inositol 4-phosphate => myo-Inositol. myo-Inositol 4-phosphate + H2O <=> myo-Inositol + Orthophosphate (R01186, EC 3.1.3.25). Catalysed by myo-inositol-1(or 4)-monophosphatase: Nit79A3_0467, Nit79A3_3419.
